Degradation of flavonoids - Herbaspirillum sp. DW155
KEGG pathway hew00946
Organism: Herbaspirillum sp. DW155 (Prokaryotes > Bacteria > Betaproteobacteria > Herbaspirillum)
Genes are placed on KEGG's reference pathway by orthology. The organism may not use every step.
Class: Metabolism > Biosynthesis of other secondary metabolites

## Reactions
* Naringenin <=> 5,7,8-Trihydroxy-2-(4-hydroxyphenyl)-2,3-dihydro-4H-chromen-4-one (R13074). Catalysed by naringenin degradation protein FdeD: HBDW_08200; naringenin degradation protein FdeE: HBDW_08210.
* 5,7,8-Trihydroxy-2-(4-hydroxyphenyl)-2,3-dihydro-4H-chromen-4-one <=> (2E,4E)-2,4-Dihydroxy-4-[6-(4-hydroxyphenyl)-2,4-dioxodihydro-2H-pyran-3(4H)-ylidene]but-2-enoate (R13075). Catalysed by naringenin degradation protein FdeC: HBDW_08190; naringenin degradation protein FdeH: HBDW_08240.
* (2E,4E)-2,4-Dihydroxy-4-[6-(4-hydroxyphenyl)-2,4-dioxodihydro-2H-pyran-3(4H)-ylidene]but-2-enoate => Oxaloacetate + 5-(4-Hydroxyphenyl)-3-oxovalero-delta-lactone. (2E,4E)-2,4-Dihydroxy-4-[6-(4-hydroxyphenyl)-2,4-dioxodihydro-2H-pyran-3(4H)-ylidene]but-2-enoate + H2O <=> 5-(4-Hydroxyphenyl)-3-oxovalero-delta-lactone + Oxaloacetate (R13076). Catalysed by naringenin degradation protein FdeJ: HBDW_08260.
* 5-(4-Hydroxyphenyl)-3-oxovalero-delta-lactone => 5-Hydroxy-5-(4-hydroxyphenyl)-3-oxopentanoate. 5-(4-Hydroxyphenyl)-3-oxovalero-delta-lactone + H2O <=> 5-Hydroxy-5-(4-hydroxyphenyl)-3-oxopentanoate (R13077). Catalysed by naringenin degradation protein FdeB: HBDW_08180.
* 5-Hydroxy-5-(4-hydroxyphenyl)-3-oxopentanoate => 4-Hydroxy-4-(4-hydroxyphenyl)-butan-2-one. 5-Hydroxy-5-(4-hydroxyphenyl)-3-oxopentanoate <=> 4-Hydroxy-4-(4-hydroxyphenyl)-butan-2-one + CO2 (R13078). Catalysed by naringenin degradation protein FdeI: HBDW_08250.
* 4-Hydroxy-4-(4-hydroxyphenyl)-butan-2-one => 4-Hydroxycinnamoylmethane. 4-Hydroxy-4-(4-hydroxyphenyl)-butan-2-one <=> 4-Hydroxycinnamoylmethane + H2O (R13079). Catalysed by naringenin degradation protein FdeI: HBDW_08250.
* Daidzin => Daidzein. Daidzin + H2O <=> Daidzein + beta-D-Glucose (R13051, EC 3.2.1.21). Catalysed by beta-glucosidase: bglX (HBDW_49110).
* Genistin => Genistein. Genistin + H2O <=> Genistein + beta-D-Glucose (R13052, EC 3.2.1.21). Catalysed by beta-glucosidase: bglX.
* Isoquercitrin => Quercetin. Isoquercitrin + H2O <=> Quercetin + beta-D-Glucose (R13065, EC 3.2.1.21). Catalysed by beta-glucosidase: bglX.
* Naringenin 7-O-beta-D-glucoside => Naringenin. Naringenin 7-O-beta-D-glucoside + H2O <=> Naringenin + beta-D-Glucose (R13081, EC 3.2.1.21). Catalysed by beta-glucosidase: bglX.
